Beta oxidation of even-chain fatty acids (peroxisomal) in Homo sapiens
Subsystem of MCF7model_modified (SysBioChalmers/EnzymeConstrained_humanModels), a genome-scale metabolic model of Homo sapiens. It holds 48 reactions and 6 genes.

- 12,15,18,21-tetracosatetraenoyl-CoA + 11 CoA + 11 H2O + 11 NAD+ + 7 O2 -> 12 acetyl-CoA + 11 H+ + 7 H2O2 + 11 NADH in the peroxisome. HMR 3053, no gene assigned.
- hexacosanoyl-CoA + O2 -> (2E)-hexacosenoyl-CoA + H2O2 in the peroxisome. Acyl Coenzyme A Oxidase (EC 1.3.3.6), encoded by ACOX3 or ACOX1.
- (2E)-hexacosenoyl-CoA + H2O -> 3-hydroxyhexacosanoyl-CoA in the peroxisome. Enoyl Coenzyme A Hydratase (EC 4.2.1.17), encoded by EHHADH.
- 3-hydroxyhexacosanoyl-CoA + NAD+ -> 3-oxohexacosanoyl-CoA + H+ + NADH in the peroxisome. 3-Hydroxyacyl Coenzyme A Dehydrogenase (EC 1.1.1.35, 1.1.1.211), encoded by EHHADH or HSD17B4.
- 3-oxohexacosanoyl-CoA + CoA -> acetyl-CoA + tetracosanoyl-CoA in the peroxisome. HMR_3060 (EC 2.3.1.16), encoded by ACAA1 or MYO5B.
- O2 + tetracosanoyl-CoA -> (2E)-tetracosenoyl-CoA + H2O2 in the peroxisome. Acyl Coenzyme A Oxidase (EC 1.3.3.6), encoded by ACOX3 or ACOX1.
- (2E)-tetracosenoyl-CoA + H2O -> 3-hydroxytetracosanoyl-CoA in the peroxisome. Enoyl Coenzyme A Hydratase (EC 4.2.1.17), encoded by EHHADH.
- 3-hydroxytetracosanoyl-CoA + NAD+ -> 3-oxotetracosanoyl-CoA + H+ + NADH in the peroxisome. 3-Hydroxyacyl Coenzyme A Dehydrogenase (EC 1.1.1.35, 1.1.1.211), encoded by EHHADH or HSD17B4.
- 3-oxotetracosanoyl-CoA + CoA -> acetyl-CoA + docosanoyl-CoA in the peroxisome. Acetyl Coenzyme A C-Acyltransferase (EC 2.3.1.16), encoded by ACAA1 or MYO5B.
- docosanoyl-CoA + O2 -> (2E)-docosenoyl-CoA + H2O2 in the peroxisome. Acyl Coenzyme A Oxidase (EC 1.3.3.6), encoded by ACOX3 or ACOX1.
- (2E)-docosenoyl-CoA + H2O -> 3-hydroxydocosanoyl-CoA in the peroxisome. Enoyl Coenzyme A Hydratase (EC 4.2.1.17), encoded by EHHADH.
- 3-hydroxydocosanoyl-CoA + NAD+ -> 3-oxodocosanoyl-CoA + H+ + NADH in the peroxisome. 3-Hydroxyacyl Coenzyme A Dehydrogenase (EC 1.1.1.35, 1.1.1.211), encoded by EHHADH or HSD17B4.
- 3-oxodocosanoyl-CoA + CoA -> acetyl-CoA + eicosanoyl-CoA in the peroxisome. Acetyl Coenzyme A C-Acyltransferase (EC 2.3.1.16), encoded by ACAA1 or MYO5B.
- eicosanoyl-CoA + O2 -> (2E)-eicosenoyl-CoA + H2O2 in the peroxisome. Acyl Coenzyme A Oxidase (EC 1.3.3.6), encoded by ACOX3 or ACOX1.
- (2E)-eicosenoyl-CoA + H2O -> 3-hydroxyeicosanoyl-CoA in the peroxisome. Enoyl Coenzyme A Hydratase (EC 4.2.1.17), encoded by EHHADH.
- 3-hydroxyeicosanoyl-CoA + NAD+ -> 3-oxoeicosanoyl-CoA + H+ + NADH in the peroxisome. 3-Hydroxyacyl Coenzyme A Dehydrogenase (EC 1.1.1.35, 1.1.1.211), encoded by EHHADH or HSD17B4.
- 3-oxoeicosanoyl-CoA + CoA -> acetyl-CoA + stearoyl-CoA in the peroxisome. Acetyl Coenzyme A C-Acyltransferase (EC 2.3.1.16), encoded by ACAA1 or MYO5B.
- O2 + stearoyl-CoA -> (2E)-octadecenoyl-CoA + H2O2 in the peroxisome. HMR_3074 (EC 1.3.3.6), encoded by ACOX3 or ACOX1.
- (2E)-octadecenoyl-CoA + H2O -> 3-hydroxyoctadecanoyl-CoA in the peroxisome. Enoyl Coenzyme A Hydratase (EC 4.2.1.17), encoded by EHHADH.
- 3-hydroxyoctadecanoyl-CoA + NAD+ -> 3-oxooctadecanoyl-CoA + H+ + NADH in the peroxisome. 3-Hydroxyacyl Coenzyme A Dehydrogenase (EC 1.1.1.35, 1.1.1.211), encoded by EHHADH or HSD17B4.
- 3-oxooctadecanoyl-CoA + CoA -> acetyl-CoA + palmitoyl-CoA in the peroxisome. HMR_3077 (EC 2.3.1.16), encoded by ACAA1 or MYO5B.
- O2 + palmitoyl-CoA -> (2E)-hexadecenoyl-CoA + H2O2 in the peroxisome. HMR_3078 (EC 1.3.3.6), encoded by ACOX3 or ACOX1.
- (2E)-hexadecenoyl-CoA + H2O -> (S)-3-hydroxyhexadecanoyl-CoA in the peroxisome. HMR_3079 (EC 4.2.1.17), encoded by EHHADH.
- (S)-3-hydroxyhexadecanoyl-CoA + NAD+ -> 3-oxopalmitoyl-CoA + H+ + NADH in the peroxisome. HMR_3080 (EC 1.1.1.35, 1.1.1.211), encoded by EHHADH or HSD17B4.
- 3-oxopalmitoyl-CoA + CoA -> acetyl-CoA + myristoyl-CoA in the peroxisome. HMR_3081 (EC 2.3.1.16), encoded by ACAA1 or MYO5B.
- myristoyl-CoA + O2 -> (2E)-tetradecenoyl-CoA + H2O2 in the peroxisome. HMR_3082 (EC 1.3.3.6), encoded by ACOX3 or ACOX1.
- (2E)-tetradecenoyl-CoA + H2O -> (S)-3-hydroxytetradecanoyl-CoA in the peroxisome. HMR_3083 (EC 4.2.1.17), encoded by EHHADH.
- (S)-3-hydroxytetradecanoyl-CoA + NAD+ -> 3-oxotetradecanoyl-CoA + H+ + NADH in the peroxisome. HMR_3084 (EC 1.1.1.35, 1.1.1.211), encoded by EHHADH or HSD17B4.
- 3-oxotetradecanoyl-CoA + CoA -> acetyl-CoA + lauroyl-CoA in the peroxisome. HMR_3085 (EC 2.3.1.16), encoded by ACAA1 or MYO5B.
- lauroyl-CoA + O2 -> (2E)-dodecenoyl-CoA + H2O2 in the peroxisome. HMR_3086 (EC 1.3.3.6), encoded by ACOX3 or ACOX1.
- (2E)-dodecenoyl-CoA + H2O -> (S)-3-hydroxydodecanoyl-CoA in the peroxisome. HMR_3087 (EC 4.2.1.17), encoded by EHHADH.
- (S)-3-hydroxydodecanoyl-CoA + NAD+ -> 3-oxododecanoyl-CoA + H+ + NADH in the peroxisome. HMR_3088 (EC 1.1.1.35, 1.1.1.211), encoded by EHHADH or HSD17B4.
- 3-oxododecanoyl-CoA + CoA -> acetyl-CoA + decanoyl-CoA in the peroxisome. HMR_3089 (EC 2.3.1.16), encoded by ACAA1 or MYO5B.
- decanoyl-CoA + O2 -> (2E)-decenoyl-CoA + H2O2 in the peroxisome. HMR_3090 (EC 1.3.3.6), encoded by ACOX3 or ACOX1.
- (2E)-decenoyl-CoA + H2O -> (S)-hydroxydecanoyl-CoA in the peroxisome. HMR_3091 (EC 4.2.1.17), encoded by EHHADH.
- (S)-hydroxydecanoyl-CoA + NAD+ -> 3-oxodecanoyl-CoA + H+ + NADH in the peroxisome. HMR_3092 (EC 1.1.1.35, 1.1.1.211), encoded by EHHADH or HSD17B4.
- 3-oxodecanoyl-CoA + CoA -> acetyl-CoA + octanoyl-CoA in the peroxisome. HMR_3093 (EC 2.3.1.16), encoded by ACAA1 or MYO5B.
- O2 + octanoyl-CoA -> (2E)-octenoyl-CoA + H2O2 in the peroxisome. Acyl Coenzyme A Oxidase (EC 1.3.3.6), encoded by ACOX3 or ACOX1.
- (2E)-octenoyl-CoA + H2O -> (S)-hydroxyoctanoyl-CoA in the peroxisome. Enoyl Coenzyme A Hydratase (EC 4.2.1.17), encoded by EHHADH.
- (S)-hydroxyoctanoyl-CoA + NAD+ -> 3-oxooctanoyl-CoA + H+ + NADH in the peroxisome. 3-Hydroxyacyl Coenzyme A Dehydrogenase (EC 1.1.1.35, 1.1.1.211), encoded by EHHADH or HSD17B4.
- 3-oxooctanoyl-CoA + CoA -> acetyl-CoA + hexanoyl-CoA in the peroxisome. Acetyl Coenzyme A C-Acyltransferase (EC 2.3.1.16), encoded by ACAA1 or MYO5B.
- hexanoyl-CoA + O2 -> (2E)-hexenoyl-CoA + H2O2 in the peroxisome. Acyl Coenzyme A Oxidase (EC 1.3.3.6), encoded by ACOX3 or ACOX1.
- (2E)-hexenoyl-CoA + H2O -> (S)-hydroxyhexanoyl-CoA in the peroxisome. Enoyl Coenzyme A Hydratase (EC 4.2.1.17), encoded by EHHADH.
- (S)-hydroxyhexanoyl-CoA + NAD+ -> 3-oxohexanoyl-CoA + H+ + NADH in the peroxisome. 3-Hydroxyacyl Coenzyme A Dehydrogenase (EC 1.1.1.35, 1.1.1.211), encoded by EHHADH or HSD17B4.
- 3-oxohexanoyl-CoA + CoA -> acetyl-CoA + butyryl-CoA in the peroxisome. Acetyl Coenzyme A C-Acyltransferase (EC 2.3.1.16), encoded by ACAA1 or MYO5B.
- butyryl-CoA + O2 -> crotonyl-CoA + H2O2 in the peroxisome. Acyl Coenzyme A Oxidase (EC 1.3.3.6), encoded by ACOX3 or ACOX1.
- crotonyl-CoA + H2O -> (S)-3-hydroxybutyryl-CoA in the peroxisome. HMR_3103 (EC 4.2.1.17), encoded by EHHADH.
- (S)-3-hydroxybutyryl-CoA + NAD+ -> acetoacetyl-CoA + H+ + NADH in the peroxisome. HMR_3104 (EC 1.1.1.35, 1.1.1.211), encoded by EHHADH or HSD17B4.

Genes: ACOX3, ACOX1, EHHADH, HSD17B4, ACAA1, MYO5B